One subsystem of Path2Models BMID000000142233, a genome-scale metabolic model of Escherichia coli O150:H5 (strain SE15): 31 reactions and 48 genes.
The model assigns no subsystems; reactions are grouped by the KEGG pathway of their KEGG reaction, so a group may be only a fragment of its pathway. Arrows are two-way because the pipeline did not curate directions.

1. CDP-diacylglycerol:L-serine 3-phosphatidyltransferase, EC 2.7.8.8
   H(+) + CMP + 3-sn-phosphatidyl-L-serine ⇌ a CDP-diacylglycerol + L-serine  (intracellular)
   Genes: ECSF_2424 or MetaCyc_GIA0_2470_MONOMER
   KEGG R01800

2. CTP:phosphatidate cytidyltransferase, EC 2.7.7.41
   H(+) + diphosphate(3-) + a CDP-diacylglycerol ⇌ H(+) + a 1,2-diacylglycerol-3-phosphate + CTP(3-)  (intracellular)
   Genes: ECSF_0190 or MetaCyc_GIA0_190_MONOMER
   KEGG R01799

3. acyl-CoA:1-acyl-sn-glycerol-3-phosphate 2-O-acyltransferase, EC 2.3.1.51
   a 1,2-diacylglycerol-3-phosphate + CoA ⇌ 1-acyl-sn-glycerol 3-phosphate + acyl-CoA  (intracellular)
   Genes: ECSF_2853 or MetaCyc_GIA0_2913_MONOMER
   KEGG R02241

4. acyl-CoA:sn-glycerol-3-phosphate 1-O-acyltransferase, EC 2.3.1.15
   CoA + 1-acyl-sn-glycerol 3-phosphate ⇌ acyl-CoA + sn-glycerol 3-phosphate(2-)  (intracellular)
   Genes: ECSF_0989 or ECSF_2903 or ECSF_3897 or MetaCyc_GIA0_3995_MONOMER
   KEGG R00851

5. sn-Glycero-3-phosphoethanolamine glycerophosphohydrolase, EC 3.1.4.2, 3.1.4.46
   H2O + sn-glycero-3-phosphoethanolamine zwitterion ⇌ H(+) + ethanolamine + sn-glycerol 3-phosphate(2-)  (intracellular)
   Genes: ECSF_2119 or ECSF_3266
   KEGG R01470

6. ethanolamine ammonia-lyase (acetaldehyde-forming), EC 4.3.1.7
   NH4(+) + acetaldehyde ⇌ ethanolamine  (intracellular)
   Genes: ECSF_2301 or ECSF_2302 or ECSF_2303 or MetaCyc_GIA0_2347_MONOMER or MetaCyc_GIA0_2348_MONOMER
   KEGG R00749

7. L-1-phosphatidylethanolamine:L-serine phosphatidyltransferase, EC 2.7.8.29
   ethanolamine + 3-sn-phosphatidyl-L-serine ⇌ sn-glycero-3-phosphoethanolamine zwitterion + L-serine  (intracellular)
   Genes: ECSF_4049
   KEGG R07376

8. Phosphatidylethanolamine 2-acylhydrolase, EC 3.1.1.4
   H2O + sn-glycero-3-phosphoethanolamine zwitterion ⇌ H(+) + fatty acid anion + 1-acyl-sn-glycero-3-phosphoethanolamine  (intracellular)
   Genes: ECSF_3660 or MetaCyc_GIA0_3741_MONOMER
   KEGG R02053

9. Phosphatidylcholine 1-acylhydrolase, EC 3.1.1.32
   H(+) + 2-acylglycerophosphocholine + fatty acid anion ⇌ H(+) + a 1,2-diacyl-sn-glycero-3-phosphocholine + H2O  (intracellular)
   Genes: ECSF_3660
   KEGG R01314, R01316

10. Phosphatidylcholine 2-acylhydrolase, EC 3.1.1.4
   H(+) + fatty acid anion + 1-acylglycerophosphocholine ⇌ H(+) + a 1,2-diacyl-sn-glycero-3-phosphocholine + H2O  (intracellular)
   Genes: ECSF_3660 or MetaCyc_GIA0_3741_MONOMER
   KEGG R01313, R01315

11. Phosphatidylserine 1-acylhydrolase, EC 3.1.1.32
   H2O + 3-sn-phosphatidyl-L-serine ⇌ 2-acyl-sn-glycero-3-phosphoserine + fatty acid anion  (intracellular)
   Genes: ECSF_3660
   KEGG R04034

12. Phosphatidylethanolamine 1-acylhydrolase, EC 3.1.1.32
   H2O + sn-glycero-3-phosphoethanolamine zwitterion ⇌ H(+) + fatty acid anion + 2-acyl-sn-glycero-3-phosphoethanolamine  (intracellular)
   Genes: ECSF_3660
   KEGG R02054

13. 1-Acyl-sn-glycero-3-phosphoethanolamine aldehydohydrolase, EC 3.1.1.5
   H2O + 1-acyl-sn-glycero-3-phosphoethanolamine ⇌ H(+) + sn-glycero-3-phosphoethanolamine zwitterion + fatty acid anion  (intracellular)
   Genes: ECSF_3665
   KEGG R03416

14. L-2-Lysophosphatidylethanolamine aldehydohydrolase, EC 3.1.1.5
   H2O + 2-acyl-sn-glycero-3-phosphoethanolamine ⇌ sn-glycero-3-phosphoethanolamine zwitterion + fatty acid anion  (intracellular)
   Genes: ECSF_3665
   KEGG R03417

15. R02744, EC 3.1.1.5
   H2O + 2-acylglycerophosphocholine ⇌ H(+) + L-alpha-glycerophosphocholine + fatty acid anion  (intracellular)
   Genes: ECSF_3665 or MetaCyc_GIA0_3746_MONOMER
   KEGG R02744, R02747

16. 1-Acyl-sn-glycero-3-phosphocholine acylhydrolase, EC 3.1.1.4, 3.1.1.5
   H2O + 1-acylglycerophosphocholine ⇌ L-alpha-glycerophosphocholine + fatty acid anion  (intracellular)
   Genes: ECSF_3665
   KEGG R02746, R07291

17. sn-Glycero-3-phosphocholine glycerophosphohydrolase, EC 3.1.4.2, 3.1.4.46
   H2O + L-alpha-glycerophosphocholine ⇌ H(+) + sn-glycerol 3-phosphate(2-) + choline  (intracellular)
   Genes: ECSF_2119 or ECSF_3266
   KEGG R01030

18. sn-Glycerol-3-phosphate:NAD+ 2-oxidoreductase, EC 1.1.1.261, 1.1.1.8, 1.1.1.94
   H(+) + NADH(2-) + glycerone phosphate ⇌ sn-glycerol 3-phosphate(2-) + NAD(+)  (intracellular)
   Genes: ECSF_3444 or MetaCyc_GIA0_2160_MONOMER or MetaCyc_GIA0_2161_MONOMER or MetaCyc_GIA0_2162_MONOMER or MetaCyc_GIA0_3315_MONOMER or MetaCyc_GIA0_3515_MONOMER
   KEGG R00842

19. sn-Glycerol-3-phosphate:NADP+ 2-oxidoreductase, EC 1.1.1.261, 1.1.1.94
   H(+) + NADPH + glycerone phosphate ⇌ NADP(+) + sn-glycerol 3-phosphate(2-)  (intracellular)
   Genes: ECSF_3444 or MetaCyc_GIA0_2160_MONOMER or MetaCyc_GIA0_2161_MONOMER or MetaCyc_GIA0_2162_MONOMER or MetaCyc_GIA0_3315_MONOMER or MetaCyc_GIA0_3515_MONOMER
   KEGG R00844

20. sn-Glycerol-3-phosphate:(acceptor) 2-oxidoreductase, EC 1.1.5.3, 1.1.99.5
   H(+) + sn-glycerol 3-phosphate(2-) + FAD ⇌ H(+) + FADH2 + glycerone phosphate  (intracellular)
   Genes: ECSF_2121 or ECSF_2122 or ECSF_2123 or ECSF_3245
   KEGG R00848

21. Phosphatidylglycerophosphate phosphohydrolase, EC 3.1.3.27
   H2O + 3-(3-sn-phosphatidyl)-sn-glycerol 1-phosphate ⇌ sn-glycerol 3-phosphate(2-) + phosphate  (intracellular)
   Genes: ECSF_0378 or ECSF_1260 or MetaCyc_GIA0_386_MONOMER
   KEGG R02029

22. CDP-diacylglycerol:sn-glycerol-3-phosphate 3-phosphatidyltransferase, EC 2.7.8.5
   H(+) + CMP + 3-(3-sn-phosphatidyl)-sn-glycerol 1-phosphate ⇌ a CDP-diacylglycerol + sn-glycerol 3-phosphate(2-)  (intracellular)
   Genes: ECSF_1764 or MetaCyc_GIA0_1797_MONOMER
   KEGG R01801

23. CDP-diacylglycerol phosphatidylhydrolase, EC 3.6.1.26
   H2O + a CDP-diacylglycerol ⇌ 2 H(+) + a 1,2-diacylglycerol-3-phosphate + CMP  (intracellular)
   Genes: ECSF_3778 or MetaCyc_GIA0_3863_MONOMER
   KEGG R01797

24. ATP:1,2-diacylglycerol 3-phosphotransferase, EC 2.7.1.107
   H(+) + a 1,2-diacylglycerol-3-phosphate + ADP ⇌ ATP + 1,2-diacyl-sn-glycerol  (intracellular)
   Genes: ECSF_3898 or MetaCyc_GIA0_3996_MONOMER
   KEGG R02240

25. 1,2-diacyl-sn-glycerol 3-phosphate phosphohydrolase, EC 3.1.3.4, 3.1.3.81
   1,2-diacyl-sn-glycerol + phosphate ⇌ a 1,2-diacylglycerol-3-phosphate + H2O  (intracellular)
   Genes: ECSF_3898
   KEGG R02239

26. CTP:1,2-diacyl-sn-glycerol 3-phosphotransferase, EC 2.7.1.174
   H(+) + a 1,2-diacylglycerol-3-phosphate + CDP ⇌ 1,2-diacyl-sn-glycerol + CTP(3-)  (intracellular)
   Genes: ECSF_3898
   KEGG R09944

27. CTP:sn-glycerol-3-phosphate cytidylyltransferase, EC 2.7.7.39
   H(+) + diphosphate(3-) + CDP-glycerol(2-) ⇌ H(+) + CTP(3-) + sn-glycerol 3-phosphate(2-)  (intracellular)
   Genes: MetaCyc_GIA0_2841_MONOMER
   KEGG R00856

28. CDP-diacylglycerol:phosphatidylglycerol 3-phosphatidyltransferase, EC 2.7.8.-, 2.7.8.5
   H(+) + CMP + a cardiolipin ⇌ a CDP-diacylglycerol + sn-glycerol 3-phosphate(2-)  (intracellular)
   Genes: ECSF_0715 or ECSF_1230 or MetaCyc_GIA0_1258_MONOMER
   KEGG R02030

29. R07390, EC 2.7.8.-
   alditol + a cardiolipin ⇌ 2 sn-glycerol 3-phosphate(2-)  (intracellular)
   Genes: ECSF_0715 or ECSF_1230 or MetaCyc_GIA0_1258_MONOMER
   KEGG R07390

30. Phsophatidyl-L-serine carboxy-lyase, EC 4.1.1.65
   H(+) + 3-sn-phosphatidyl-L-serine ⇌ CO(2) + sn-glycero-3-phosphoethanolamine zwitterion  (intracellular)
   Genes: ECSF_4049 or MetaCyc_GIA0_4148_MONOMER
   KEGG R02055

31. 2-Acyl-sn-glycero-3-phosphoethanolamine O-acyltransferase, EC 2.3.1.40
   2-acyl-sn-glycero-3-phosphoethanolamine + acyl-[acyl-carrier protein] ⇌ sn-glycero-3-phosphoethanolamine zwitterion + holo-[acyl-carrier protein]  (intracellular)
   Genes: ECSF_2651 or MetaCyc_GIA0_2709_MONOMER
   KEGG R04864

Subsystem: Glycerophospholipid metabolism